Lipopolysaccharide biosynthesis in Veillonella sp.
Subsystem of Veillonella sp. 6_1_27 (cgj-tang/MAMBO_MCMC_run), a genome-scale metabolic model of Veillonella sp.. It holds 3 reactions and 3 genes.
The model file names no subsystems; reactions are grouped by the subsystem or pathway that their identifiers have in BiGG, VMH, KEGG or MetaCyc, so a group may be only a fragment of its pathway.

1. 3-deoxy-D-manno-octulosonic acid transferase, EC 2.4.99.13
   CMP-3-deoxy-D-manno-octulosonate + KDO-lipid IV(A) <=> CMP + H+ + KDO(2)-lipid IV(A)  (cytosol)
   Genes: 0000000.0.peg.1816

2. 3-deoxy-D-manno-octulosonic-acid 8-phosphate synthease, reversible, EC 2.5.1.55
   D-Arabinose 5-phosphate + H2O + Phosphoenolpyruvate <=> 3-Deoxy-D-manno-octulosonate 8-phosphate + phosphate  (cytosol)
   Genes: 0000000.0.peg.1813

3. sedoheptulose 7-phosphate isomerase (reversible), EC 5.3.1.-
   Sedoheptulose 7-phosphate <=> D-Glycero-D-manno-heptose 7-phosphate  (cytosol)
   Genes: 0000000.0.peg.141